Pathway: Ribosome - Sphingopyxis sp. MG
KEGG pathway spho03010
Organism: Sphingopyxis sp. MG (Prokaryotes > Bacteria > Alphaproteobacteria > Sphingopyxis)
Projected from a reference pathway through KEGG orthologs, so not all of it need apply to this organism.
Class: Genetic Information Processing > Translation

## Genes
* C3E99_13995: 16S ribosomal RNA [K01977]
* C3E99_13980: 23S ribosomal RNA [K01980]
* rrf (C3E99_13975): 5S ribosomal RNA [K01985]
* C3E99_06105: 30S ribosomal protein S1 [K02945]
* rpsB (C3E99_05045): 30S ribosomal protein S2 [K02967]
* C3E99_17975: 30S ribosomal protein S3 [K02982]
* C3E99_06565: 30S ribosomal protein S4 [K02986]
* C3E99_18030: 30S ribosomal protein S5 [K02988]
* C3E99_04035: 30S ribosomal protein S6 [K02990]
* C3E99_17925: 30S ribosomal protein S7 [K02992]
* C3E99_18015: 30S ribosomal protein S8 [K02994]
* C3E99_00950: 30S ribosomal protein S9 [K02996]
* C3E99_17940: 30S ribosomal protein S10 [K02946]
* C3E99_11340: 30S ribosomal protein S11 [K02948]
* C3E99_17920: 30S ribosomal protein S12 [K02950]
* C3E99_11335: 30S ribosomal protein S13 [K02952]
* C3E99_18010: 30S ribosomal protein S14 [K02954]
* C3E99_11715: 30S ribosomal protein S15 [K02956]
* C3E99_00600: 30S ribosomal protein S16 [K02959]
* C3E99_17990: 30S ribosomal protein S17 [K02961]
* rpsR (C3E99_04030): 30S ribosomal protein S18 [K02963]
* C3E99_17965: 30S ribosomal protein S19 [K02965]
* C3E99_19130: 30S ribosomal protein S20 [K02968]
* rpsU (C3E99_10540): 30S ribosomal protein S21 [K02970]
* C3E99_10865: 50S ribosomal protein L1 [K02863]
* C3E99_17960: 50S ribosomal protein L2 [K02886]
* C3E99_17945: 50S ribosomal protein L3 [K02906]
* C3E99_17950: 50S ribosomal protein L4 [K02926]
* C3E99_18005: 50S ribosomal protein L5 [K02931]
* C3E99_18020: 50S ribosomal protein L6 [K02933]
* C3E99_04025: 50S ribosomal protein L9 [K02939]
* C3E99_10815: 50S ribosomal protein L10 [K02864]
* rplK (C3E99_10870): 50S ribosomal protein L11 [K02867]
* C3E99_10810: 50S ribosomal protein L7/L12 [K02935]
* C3E99_12255: hypothetical protein [K02935]
* C3E99_00945: 50S ribosomal protein L13 [K02871]
* C3E99_17995: 50S ribosomal protein L14 [K02874]
* C3E99_18045: 50S ribosomal protein L15 [K02876]
* C3E99_17980: 50S ribosomal protein L16 [K02878]
* C3E99_11350: 50S ribosomal protein L17 [K02879]
* C3E99_18025: 50S ribosomal protein L18 [K02881]
* C3E99_00630: 50S ribosomal protein L19 [K02884]
* C3E99_18130: 50S ribosomal protein L20 [K02887]
* rplU (C3E99_12765): 50S ribosomal protein L21 [K02888]
* C3E99_17970: 50S ribosomal protein L22 [K02890]
* C3E99_17955: 50S ribosomal protein L23 [K02892]
* C3E99_18000: 50S ribosomal protein L24 [K02895]
* C3E99_09665: 50S ribosomal protein L25 [K02897]
* C3E99_12770: 50S ribosomal protein L27 [K02899]
* C3E99_19000: 50S ribosomal protein L28 [K02902]
* C3E99_17985: 50S ribosomal protein L29 [K02904]
* C3E99_18035: 50S ribosomal protein L30 [K02907]
* C3E99_05100: 50S ribosomal protein L31 [K02909]
* C3E99_10625: 50S ribosomal protein L32 [K02911]
* rpmG (C3E99_18170): 50S ribosomal protein L33 [K02913]
* C3E99_00080: 50S ribosomal protein L34 [K02914]
* C3E99_18135: 50S ribosomal protein L35 [K02916]
* C3E99_18250: 50S ribosomal protein L36 [K02919]
